UDP-N-acetylmuramoyl-pentapeptide biosynthesis III (meso-diaminopimelate containing) in an organism or community that the file does not name
Subsystem of SRR22360818_bin.14 (ParkinsonLab/Chicken_microbiome), a genome-scale metabolic model of an organism or community that the file does not name. It holds 3 reactions and 4 genes.
The model file names no subsystems; reactions are grouped by the subsystem or pathway that their identifiers have in BiGG, VMH, KEGG or MetaCyc, so a group may be only a fragment of its pathway.

1. Phosphoenolpyruvate:UDP-N-acetyl-D-glucosamine 1-carboxyvinyl-transferase, EC 2.5.1.7
   Phosphoenolpyruvate + UDP-N-acetylglucosamine -> Phosphate + UDP-N-acetylglucosamine enolpyruvate  (cytosol)
   Genes: k141_41404_11_1264
   KEGG R00660; MetaNetX MNXR105032

2. D-AlanineD-Alanine ligase (ADP-forming), EC 6.3.2.4
   ATP + 2 D-Alanine -> H+ + ADP + Phosphate + Ala-Ala  (cytosol)
   Genes: k141_23937_1030_212 or k141_33477_1_792
   KEGG R01150; MetaNetX MNXR95678

3. UDP-N-acetylmuramate:L-alanine ligase (ADP-forming), EC 6.3.2.8
   ATP + L-Alanine + UDP-MurNAc -> H+ + ADP + Phosphate + UDP-N-acetylmuramoyl-L-alanine  (cytosol)
   Genes: k141_36407_1190_12
   MetaNetX MNXR105039

Genes: k141_41404_11_1264, k141_23937_1030_212, k141_33477_1_792, k141_36407_1190_12